Vitamin B12 metabolism in Staphylococcus aureus subsp aureus DR10
Subsystem of AGORA2 Staphylococcus aureus subsp aureus DR10, a genome-scale metabolic model of Staphylococcus aureus subsp aureus DR10, version 2.01. It holds 11 reactions and 3 genes.

1. Cobinamide adenyltransferase, EC 2.5.1.17
   ATP + Cobinamide + H+ <=> Adenosyl cobinamide + triphosphate(5-)  (cytosol)
   MetaNetX MNXR81868

2. Adenosyl cobinamide kinase, EC 2.7.1.156
   Adenosyl cobinamide + ATP => Adenosyl cobinamide phosphate + ADP + H+  (cytosol)
   MetaNetX MNXR81559

3. Adenosyl cobinamide phosphate guanyltransferase, EC 2.7.1.156
   Adenosyl cobinamide phosphate + GTP + H+ => Adenosine-GDP-cobinamide + Diphosphate  (cytosol)
   MetaNetX MNXR356

4. Adenosylcobalamin 5-phosphate synthase, EC 3.1.3.73
   Adenosine-GDP-cobinamide + N1-(alpha-D-ribosyl)-5,6-dimethylbenzimidazole => Adenosylcobalamin + GMP + H+  (cytosol)
   MetaNetX MNXR81563

5. cob(I)alamin adenosyltransferase, EC 2.5.1.17
   ATP + Cob(I)alamin + H+ <=> Adenosylcobalamin + triphosphate(5-)  (cytosol)
   MetaNetX MNXR81874

6. Oxygen Independent coproporphyrinogen-III oxidase, EC 1.3.99.22
   2 S-Adenosyl-L-methionine + Coproporphyrinogen III => 2 CO2 + 2 5-Deoxyadenosine + 2 L-methionine + Protoporphyrinogen IX  (cytosol)
   MetaNetX MNXR1273

7. alpha-ribazole 5-phosphate phosphatase, EC 3.1.3.-
   N1-(5-Phospho-alpha-D-ribosyl)-5,6-dimethylbenzimidazole + H2O => phosphate + N1-(alpha-D-ribosyl)-5,6-dimethylbenzimidazole  (cytosol)
   MetaNetX MNXR4671

8. S adenosyl L methionine uroporphyrinogen III C methyltransferase
   S-Adenosyl-L-methionine + Uroporphyrinogen III <=> S-Adenosyl-L-homocysteine + H+ + Precorrin 1  (cytosol)
   Genes: ST398NM02_RS08405
   MetaNetX MNXR5475

9. S adenosyl L methionine precorrin 1 C methyltransferase
   S-Adenosyl-L-methionine + Precorrin 1 <=> S-Adenosyl-L-homocysteine + dihydrosirohydrochlorin  (cytosol)
   Genes: ST398NM02_RS08405
   MetaNetX MNXR6043

10. sirohydrochlorin dehydrogenase (NAD), EC 1.3.1.76, 2.1.1.107
   dihydrosirohydrochlorin + NAD+ => H+ + NADH + sirohydrochlorin  (cytosol)
   Genes: 1155079.3.1804_1.peg or 1155079.3.800_2.peg
   MetaNetX MNXR69898

11. sirohydrochlorin ferrochelatase, EC 2.1.1.107, 1.3.1.76, 4.99.1.4
   Fe2+ + sirohydrochlorin => 3 H+ + Siroheme  (cytosol)
   MetaNetX MNXR69900